ARA (lmarmiesse/TIMViz): Reactions with no subsystem (part 2 of 15)
Organism: Arabidopsis thaliana
1384 reactions and 4815 genes.

121. 2.7.1.160-RXN (_2_7_1_160_RXN)
   NAD+ + 2-phospho-ligated-tRNA <=> an uncharged tRNA + H2O + nicotinamide + ADP ribose 1'',2''-cyclic phosphate  (cytosol)
   Genes: (AT5G23600 [AT5G23600.1]) or (emb1067 [AT2G45330.1]) or (emb1067 [AT2G45330.2])

122. 3-cyanopyridine hydratase (R313_RXN), EC 4.2.1.84
   H2O + 3-cyanopyridine <=> nicotinamide  (cytosol)
   Genes: (NIT1) or (NIT1 [AT3G44310.2]) or (NIT1 [AT3G44310.3]) or (NIT3) or (NIT2)

123. Nicotinamidase (R314_RXN), EC 3.5.1.4
   nicotinamide + H2O <=> ammonia + H+ + nicotinate  (cytosol)
   Genes: AMI1 [AT1G08980.1]

124. RXN-4201 (RXN_4201), EC 2.4.1.170
   UDP-D-glucose + (-)-medicarpin <=> H+ + UDP + (-)-medicarpin-3-O-glucoside  (cytosol)
   Genes: (UGT73B3) or (UGT73B1) or (UGT73B2) or (AT1G51210 [AT1G51210.1])

125. N1-acetyl-N2-formyl-5-methoxykynuramine synthase (RXN_11071)
   hydrogen peroxide + melatonin <=> 2 H+ + N1-acetyl-N2-formyl-5-methoxykynuramine  (cytosol)
   Genes: (AT5G21060 [AT5G21060.1]) or (AT5G21060 [AT5G21060.3]) or (AT5G21060 [AT5G21060.2])

126. RXN-10887 (RXN_10887)
   4-hydroxybenzoate + L-glutamate + ATP <=> H+ + diphosphate + N-(4-hydroxybenzoyl)-L-glutamate + AMP  (cytosol)
   Genes: (AT1G23160 [AT1G23160.1]) or (PBS3 [AT5G13320.1]) or (AT5G51470 [AT5G51470.1]) or (AT1G48670 [AT1G48670.1]) or (AT1G48690 [AT1G48690.1]) or (AT1G48660 [AT1G48660.1]) or (GH3.17 [AT1G28130.1])

127. RXN-10886 (RXN_10886)
   L-glutamate + ATP + benzoate <=> H+ + N-benzoyl-L-glutamate + diphosphate + AMP  (cytosol)
   Genes: (AT1G23160 [AT1G23160.1]) or (PBS3 [AT5G13320.1]) or (AT5G51470 [AT5G51470.1]) or (AT1G48670 [AT1G48670.1]) or (AT1G48690 [AT1G48690.1]) or (AT1G48660 [AT1G48660.1]) or (GH3.17 [AT1G28130.1])

128. RXN-10885 (RXN_10885)
   vanillate + L-glutamate + ATP <=> H+ + diphosphate + N-vanillate-L-glutamate + AMP  (cytosol)
   Genes: (AT1G23160 [AT1G23160.1]) or (PBS3 [AT5G13320.1]) or (AT5G51470 [AT5G51470.1]) or (AT1G48670 [AT1G48670.1]) or (AT1G48690 [AT1G48690.1]) or (AT1G48660 [AT1G48660.1]) or (GH3.17 [AT1G28130.1])

129. RXN-10884 (RXN_10884)
   L-glutamate + ATP + 4-aminobenzoate <=> H+ + diphosphate + p-aminobenzoyl glutamate + AMP  (cytosol)
   Genes: (AT1G23160 [AT1G23160.1]) or (PBS3 [AT5G13320.1]) or (AT5G51470 [AT5G51470.1]) or (AT1G48670 [AT1G48670.1]) or (AT1G48690 [AT1G48690.1]) or (AT1G48660 [AT1G48660.1]) or (GH3.17 [AT1G28130.1])

130. RXN0-5040 (RXN0_5040)
   H2O + p-aminobenzoyl glutamate <=> L-glutamate + 4-aminobenzoate  (cytosol)

131. L-phenylalanine aminotransferase (RXN_10814), EC 2.6.1.1
   L-phenylalanine + 2-oxoglutarate <=> L-glutamate + 2-oxo-3-phenylpropanoate  (cytosol)
   Genes: (AAT [AT2G22250.1]) or (AAT [AT2G22250.3]) or (ASP3) or (ASP4 [AT1G62800.2]) or (ASP5) or (ASP1) or (ASP4 [AT1G62800.1]) or (ASP1 [AT2G30970.2]) or (ACS12) or (ASP5 [AT4G31990.4]) or (AAT [AT2G22250.2]) or (ASP5 [AT4G31990.1]) or (ASP5 [AT4G31990.2]) or (ASP2) or (AT1G80360 [AT1G80360.1])

132. Tyrosine transaminase (TYRAMINOTRANS_RXN), EC 2.6.1.57
   L-tyrosine + 2-oxoglutarate <=> 4-hydroxyphenylpyruvate + L-glutamate  (cytosol)
   Genes: (TAR1) or (ACS12) or (TAA1) or (ACS10)

133. RXN-11126 (RXN_11126)
   2 L-serine + L-tyrosine + L-lysine + 2 N5-formyl-N5-hydroxy-L-ornithine + 2 L-threonine + L-arginine + L-glutamate + L-2,4-diaminobutanoate <=> 2 H+ + H2O + ferribactin  (cytosol)
   Genes: AT5G35930 [AT5G35930.1]

134. RXN-10880 (RXN_10880)
   24-epicathasterone + phosphoadenosine-5'-phosphosulfate <=> H+ + adenosine 3',5'-bisphosphate + 24-epicathasterone-22-O-sulfate  (cytosol)
   Genes: SOT12 [AT2G03760.1]

135. 3' hydroxy flavanone 5′-hydroxylase (RXN_8671)
   H+ + 3-Hydroxy-Flavanones + NADPH + oxygen <=> H2O + 3-5-Dihydroxy-Flavanones + NADP+  (cytosol)
   Genes: TT7 [CYP75B1]

136. CINNAMYL-ALCOHOL-DEHYDROGENASE-RXN (CINNAMYL_ALCOHOL_DEHYDROGENASE_RXN), EC 1.1.1.195
   cinnamyl alcohol + NADP+ <=> H+ + NADPH + cinnamaldehyde  (cytosol)
   Genes: (CAD9 [AT4G39330.1]) or (ELI3-2 [AT4G37990.1]) or (CAD1 [AT1G72680.1]) or (ELI3-1 [AT4G37980.1]) or (ELI3-1 [AT4G37980.2]) or (CAD5 [AT4G34230.2]) or (CAD6 [AT4G37970.1]) or (CAD3 [AT2G21890.1]) or (CAD9 [AT4G39330.2]) or (CAD2 [AT2G21730.1]) or (AtCAD5) or (ATCAD4 [AtCAD4])

137. CINNAMOYL-COA-REDUCTASE-RXN (CINNAMOYL_COA_REDUCTASE_RXN), EC 1.2.1.44
   CoA + cinnamaldehyde + NADP+ <=> H+ + (E)-cinnamoyl-CoA + NADPH  (cytosol)
   Genes: (AT1G76470 [AT1G76470.1]) or (CRL2 [AT2G33600.1]) or (CCR1 [AT1G15950.2]) or (AT5G14700 [AT5G14700.1]) or (AT4G30470 [AT4G30470.1]) or (CCR2) or (CCR1) or (AT2G23910 [AT2G23910.1]) or (AT2G02400 [AT2G02400.1]) or (CRL1 [AT2G33590.1])

138. retinyl-palmitate esterase (RETINYL_PALMITATE_ESTERASE_RXN), EC 3.1.1.1
   H2O + all-trans-retinyl palmitate <=> H+ + 3,7-dimethyl-9-(2,6,6-trimethylcyclohex-1-en-1-yl)nona-2,4,6,8-tetraen-1-ol + palmitate  (cytosol)
   Genes: (AT1G54010 [AT1G54010.1]) or (MVP1 [AT1G54030.1]) or (MES17 [AT3G10870.1]) or (MES11 [AT3G29770.1]) or (MES13 [AT1G26360.1]) or (GLL22 [AT1G54000.1]) or (MES15 [AT1G69240.1])

139. RXN-12430 (RXN_12430), EC 3.1.1.32
   1-palmitoyl-2-linoleoyl-phosphatidylcholine + H2O <=> H+ + 2-18:2(9Z,12Z)-lysophosphatidylcholine + palmitate  (cytosol)
   Genes: (PLA2-BETA [AT2G19690.1]) or (AT2G42690 [AT2G42690.1]) or (PLA2-GAMMA [AT4G29460.1]) or (PLA2-DELTA [AT4G29470.1]) or (AT2G30550 [AT2G30550.2]) or (DSEL [AT4G18550.1]) or (DAD1 [dad1]) or (AT4G19860 [AT4G19860.1]) or (AT2G31690 [AT2G31690.1]) or (DLAH [AT1G30370.1]) or (LCAT3 [AT3G03310.1]) or (AT2G30550 [AT2G30550.1]) or (AT2G31100 [AT2G31100.1]) or (DGL [AT1G05800.1]) or (PLA2-ALPHA [AT2G06925.1]) or (PLA-I{gamma}1 [AT1G06800.1]) or (PLA-I{beta]2 [AT4G16820.1]) or (PLA-I{gamma}1 [AT1G06800.2]) or (AtPLA IVA) or (PLA2-BETA [AT2G19690.2]) or (DAD1 [dad1]) or (AT1G06250 [AT1G06250.1]) or (AT1G51440 [AT1G51440.1]) or (AT1G61850 [AT1G61850.1])

140. all-trans-retinyl-palmitate hydrolase (_3_1_1_64_RXN), EC 3.1.1.1
   H2O + all-trans-retinyl palmitate <=> H+ + all-trans-retinol + palmitate  (cytosol)
   Genes: (AT1G54010 [AT1G54010.1]) or (MVP1 [AT1G54030.1]) or (MES17 [AT3G10870.1]) or (MES11 [AT3G29770.1]) or (MES13 [AT1G26360.1]) or (GLL22 [AT1G54000.1]) or (MES15 [AT1G69240.1])

141. RXN-12579 (RXN_12579), EC 3.1.1.3
   H2O + Dietary-retinyl-esters <=> all-trans-retinol + Long-Chain-Fatty-Acids  (cytosol)
   Genes: (GLIP7 [AT5G15720.1]) or (AT2G04570 [AT2G04570.1]) or (AT1G33811 [AT1G33811.1]) or (AT4G26790 [AT4G26790.1]) or (AT1G75920 [AT1G75920.1]) or (AT2G04020 [AT2G04020.1]) or (AT1G10740 [AT1G10740.1]) or (AT5G18640 [AT5G18640.1]) or (AT1G75920 [AT1G75920.4]) or (SDP1-LIKE [AT3G57140.2]) or (AT2G31540 [AT2G31540.1]) or (AT2G23540 [AT2G23540.1]) or (AT2G40250 [AT2G40250.1]) or (AT1G59030 [AT1G59030.1]) or (AT1G20132 [AT1G20132.1]) or (AT5G18430 [AT5G18430.1]) or (TLL1 [AT1G45201.1]) or (LTL1 [AT3G04290.1]) or (AT1G73610 [AT1G73610.1]) or (AT2G42990 [AT2G42990.1]) or (AT1G71691 [AT1G71691.1]) or (AT5G63170 [AT5G63170.1]) or (AT1G75880 [AT1G75880.2]) or (LIP1 [AT2G15230.1]) or (AT1G74460 [AT1G74460.1]) or (AT5G18630 [AT5G18630.1]) or (AT3G43570 [AT3G43570.1]) or (RXW8 [AT1G58520.3]) or (AT2G24560 [AT2G24560.1]) or (AT5G45950 [AT5G45950.1]) or (AT3G43550 [AT3G43550.1]) or (AT3G16370 [AT3G16370.1]) or (AT5G03810 [AT5G03810.1]) or (EXL4 [AT1G75910.1]) or (AT3G53100 [AT3G53100.1]) or (AT2G19010 [AT2G19010.1]) or (AT1G75880 [AT1G75880.1]) or (TLL1 [AT1G45201.2]) or (AT1G75890 [AT1G75890.1]) or (AT5G18630 [AT5G18630.2]) or (AT2G03980 [AT2G03980.1]) or (AT1G75900 [AT1G75900.1]) or (AT1G29670 [AT1G29670.1]) or (AT1G10740 [AT1G10740.2]) or (AT1G75890 [AT1G75890.2]) or (AT1G59406 [AT1G59406.1]) or (AT1G06990 [AT1G06990.1]) or (AT3G14360 [AT3G14360.1]) or (RXW8 [AT1G58520.2]) or (AT3G14820 [AT3G14820.1]) or (AT1G56630 [AT1G56630.1]) or (AT4G10950 [AT4G10950.1]) or (AT1G58725 [AT1G58725.1]) or (AT1G18460 [AT1G18460.1]) or (AT1G54020 [AT1G54020.2]) or (AT4G26790 [AT4G26790.2]) or (GLIP4 [AT3G14225.1]) or (AT4G18970 [AT4G18970.1]) or (AT1G23500 [AT1G23500.1]) or (EXL6 [AT1G75930.1]) or (AT5G55050 [AT5G55050.1]) or (AT1G29660 [AT1G29660.1]) or (AT1G10740 [AT1G10740.3]) or (AT5G67050 [AT5G67050.1]) or (AT5G45670 [AT5G45670.1]) or (AT5G03820 [AT5G03820.1]) or (AT5G22810 [AT5G22810.1]) or (AT5G33370 [AT5G33370.1]) or (AT5G45960 [AT5G45960.1]) or (AT1G75920 [AT1G75920.2]) or (SDP1-LIKE [AT3G57140.1]) or (AT2G30310 [AT2G30310.1]) or (GLIP5 [AT1G53920.1]) or (AT2G31550 [AT2G31550.1]) or (AT2G19050 [AT2G19050.1]) or (SDP1 [AT5G04040.1]) or (AT1G10740 [AT1G10740.4]) or (AT5G18630 [AT5G18630.3]) or (CDEF1 [AT4G30140.1]) or (AT5G33370 [AT5G33370.2]) or (AT3G14220 [AT3G14220.1]) or (AT4G28780 [AT4G28780.1]) or (AT1G71250 [AT1G71250.1]) or (AT5G41890 [AT5G41890.1]) or (AT1G20130 [AT1G20130.2]) or (AT5G08460 [AT5G08460.1]) or (AT1G20135 [AT1G20135.1]) or (AT4G16230 [AT4G16230.1]) or (AT1G75920 [AT1G75920.3]) or (AT1G71691 [AT1G71691.2]) or (MPL1 [AT5G14180.1]) or (AT3G50400 [AT3G50400.1]) or (AT4G18970 [AT4G18970.2]) or (RXF26 [AT1G58430.1]) or (AT1G20130 [AT1G20130.1]) or (GLIP6 [AT1G71120.1]) or (AT2G19060 [AT2G19060.1]) or (AT2G30220 [AT2G30220.1]) or (AT5G37690 [AT5G37690.1]) or (AT1G23330 [AT1G23330.1]) or (AT5G42170 [AT5G42170.1]) or (AT5G42930 [AT5G42930.1]) or (AT1G20120 [AT1G20120.1])

142. ACYLACPSYNTH-RXN (ACYLACPSYNTH_RXN), EC 6.2.1.20
   ATP + Long-Chain-Fatty-Acids + a holo-[acyl-carrier protein] <=> Long-Chain-Acyl-ACPs + diphosphate + AMP  (cytosol)
   Genes: AAE15 [AT4G14070.1]

143. RXN-9623 (RXN_9623), EC 6.2.1.3
   CoA + ATP + palmitate <=> diphosphate + AMP + palmitoyl-CoA  (cytosol)
   Genes: (LACS3 [AT1G64400.1]) or (LACS2 [AT1G49430.1]) or (KCS9 [AT2G16280.1]) or (KCS1) or (AAE16 [AT3G23790.1]) or (KCS20 [AT5G43760.1]) or (4CL1 [AT1G51680.2]) or (AAE15 [AT4G14070.1]) or (4CL1) or (KCS11 [AT2G26640.1]) or (LACS1 [AT2G47240.1]) or (4CL1 [AT1G51680.3]) or (LACS1 [AT2G47240.2]) or (LACS8 [AT2G04350.1]) or (LACS6 [AT3G05970.1]) or (KCS2 [AT1G04220.1]) or (LACS8 [AT2G04350.2]) or (AT4G11030 [AT4G11030.1]) or (4CL2) or (LACS9 [AT1G77590.1]) or (LACS4 [AT4G23850.1]) or (KCS4 [AT1G19440.1]) or (LACS7 [AT5G27600.1]) or (AAE13 [AT3G16170.1]) or (AAE3 [AT3G48990.1])

144. RXNQT-4382 (RXNQT_4382), EC 2.3.1.15
   palmitoyl-CoA + sn-glycerol-3-phosphate <=> CoA + 1-palmitoylglycerol 3-phosphate  (cytosol)
   Genes: GPAT1

145. RXN0-6705 (RXN0_6705), EC 2.3.1.51
   1-palmitoylglycerol 3-phosphate + Palmitoyl-ACP <=> dipalmitoyl phosphatidate + a holo-[acyl-carrier protein]  (cytosol)
   Genes: (AT4G24160 [AT4G24160.1]) or (LPLAT1 [AT1G12640.1]) or (LPAT4 [AT1G75020.2]) or (LPAT4 [AT1G75020.1]) or (LPAT5 [AT3G18850.4]) or (LPAT5 [AT3G18850.5]) or (LPAT5 [AT3G18850.3]) or (LPAT5 [AT3G18850.2]) or (LPAT5 [AT3G18850.1]) or (LPLAT2 [AT1G63050.1]) or (AT3G11325 [AT3G11325.1]) or (AT4G24160 [AT4G24160.2]) or (LPAT3 [AT1G51260.1]) or (LPAT2 [AT3G57650.1])

146. RXN-5741 (RXN_5741), EC 6.2.1.20
   octanoate + ATP + a holo-[acyl-carrier protein] => Octanoyl-ACP + diphosphate + AMP  (cytosol)
   Genes: AAE15 [AT4G14070.1]

147. octanoyl:GcvH transferase (RXN_13037), EC 2.3.1.181
   Octanoyl-ACP + Gcv-H <=> N(6)-octanoyl-L-lysine residue + a holo-[acyl-carrier protein]  (cytosol)
   Genes: (LIP2 [AT1G04640.2]) or (AT1G47578 [AT1G47578.1]) or (LIP2 [AT1G04640.1]) or (AT4G31050 [AT4G31050.1])

148. myristoyl-ACP hydrolase activity (RXN_10727), EC 3.1.2.14
   H2O + Myristoyl-ACP <=> myristate + a holo-[acyl-carrier protein]  (cytosol)
   Genes: AT4G13050 [AT4G13050.1]

149. RXN-12973 (RXN_12973), EC 3.1.2.14
   H2O + a dihomo gamma linolenoyl [acp] <=> H+ + di-homo-γ-linolenate + a holo-[acyl-carrier protein]  (cytosol)
   Genes: (FaTA [AT3G25110.1]) or (FATB [AT1G08510.1]) or (AT4G13050 [AT4G13050.1])

150. 2.3.1.41-RXN (_2_3_1_41_RXN)
   a malonyl-[acp] + an acyl-[acyl-carrier protein] <=> a 3-oxoacyl-[acp] + a holo-[acyl-carrier protein] + CO2  (cytosol)
   Genes: (KASI [AT5G46290.3]) or (FAB1 [AT1G74960.2]) or (FAB1 [AT1G74960.3]) or (KASI [AT5G46290.2]) or (KASI [AT5G46290.1]) or (FAB1 [AT1G74960.1]) or (AT2G04540 [AT2G04540.1])

151. 1-acylglycerol-3-phosphate O-acyltransferase (RXN0_5514), EC 2.3.1.51
   1-acyl-sn-glycerol 3-phosphate + Saturated-Fatty-Acyl-ACPs <=> 2-3-4-Saturated-L-Phosphatidates + a holo-[acyl-carrier protein]  (cytosol)
   Genes: (AT4G24160 [AT4G24160.1]) or (LPLAT1 [AT1G12640.1]) or (LPAT4 [AT1G75020.2]) or (LPAT4 [AT1G75020.1]) or (LPAT5 [AT3G18850.4]) or (LPAT5 [AT3G18850.5]) or (LPAT5 [AT3G18850.3]) or (LPAT5 [AT3G18850.2]) or (LPAT5 [AT3G18850.1]) or (LPLAT2 [AT1G63050.1]) or (AT3G11325 [AT3G11325.1]) or (AT4G24160 [AT4G24160.2]) or (LPAT3 [AT1G51260.1]) or (LPAT2 [AT3G57650.1])

152. RXN-8926 (RXN_8926)
   3 H2O + isobutanoyl-CoA + 2 a malonyl-[acp] <=> CoA + 4 oxygen + 2 a holo-[acyl-carrier protein] + 8-methylnonenoate  (cytosol)
   Genes: (KASI [AT5G46290.3]) or (KASI [AT5G46290.1])

153. cis-delta19-3-oxo-C38:1-[acyl-carrier protein] synthase (RXN1G_1003), EC 2.3.1.41
   a malonyl-[acp] + a cis-delta17-C36:1-[acp] <=> a cis-delta19-3-oxo-C38:1-[acp] + a holo-[acyl-carrier protein] + CO2  (cytosol)
   Genes: (FAB1 [AT1G74960.2]) or (AT2G04540 [AT2G04540.1])

154. acetoacetyl-[acyl-carrier protein] synthase (_3_OXOACYL_ACP_SYNTH_BASE_RXN), EC 2.3.1.41
   a malonyl-[acp] + an acetyl-[acp] <=> Acetoacetyl-ACP + a holo-[acyl-carrier protein] + CO2  (cytosol)
   Genes: (KASI [AT5G46290.3]) or (FAB1 [AT1G74960.2]) or (FAB1 [AT1G74960.3]) or (KASI [AT5G46290.2]) or (KASI [AT5G46290.1]) or (FAB1 [AT1G74960.1]) or (AT2G04540 [AT2G04540.1])

155. cis-delta7-3-oxo-C26:1-[acyl-carrier protein] synthase (RXN1G_306), EC 2.3.1.41
   a (5Z)-tetracos-5-enoyl-[acp] + a malonyl-[acp] <=> a (7Z)-3-oxohexacos-7-enoyl-[acp] + a holo-[acyl-carrier protein] + CO2  (cytosol)
   Genes: (KASI [AT5G46290.3]) or (FAB1 [AT1G74960.3]) or (KASI [AT5G46290.2]) or (KASI [AT5G46290.1]) or (FAB1 [AT1G74960.1])

156. cis-delta15-3-oxo-C34:1-[acyl-carrier protein] synthase (RXN1G_324), EC 2.3.1.41
   a cis-delta13-C32:1-[acp] + a malonyl-[acp] <=> a cis-delta15-3-oxo-C34:1-[acp] + CO2 + a holo-[acyl-carrier protein]  (cytosol)
   Genes: (KASI [AT5G46290.3]) or (FAB1 [AT1G74960.3]) or (KASI [AT5G46290.2]) or (KASI [AT5G46290.1]) or (FAB1 [AT1G74960.1])

157. RXN0-2141 (RXN0_2141)
   Cis-delta-3-decenoyl-ACPs + a malonyl-[acp] <=> O-[S-3-oxo-(5Z-dodecenoylpantetheine)-4'-phosphoryl]-L-serine residue + CO2 + a holo-[acyl-carrier protein]  (cytosol)
   Genes: FAB1 [AT1G74960.2]

158. cis-delta9-3-oxo-C28:1-[acyl-carrier protein] synthase (RXN1G_218), EC 2.3.1.41
   a malonyl-[acp] + a (7Z)-hexacos-7-enoyl-[acp] <=> a (9Z)-3-oxooctacos-9-enoyl-[acp] + CO2 + a holo-[acyl-carrier protein]  (cytosol)
   Genes: (FAB1 [AT1G74960.2]) or (AT2G04540 [AT2G04540.1])

159. cis-delta13-3-oxo-C32:1-[acyl-carrier protein] synthase (RXN1G_236), EC 2.3.1.41
   a malonyl-[acp] + a cis-delta11-C30:1-[acp] <=> a holo-[acyl-carrier protein] + a cis-delta13-3-oxo-C32:1-[acp] + CO2  (cytosol)
   Genes: (KASI [AT5G46290.3]) or (FAB1 [AT1G74960.3]) or (KASI [AT5G46290.2]) or (KASI [AT5G46290.1]) or (FAB1 [AT1G74960.1])

160. Glycerol-3-phosphate O-acyltransferase (GLYCEROL_3_P_ACYLTRANSFER_RXN), EC 2.3.1.15
   sn-glycerol-3-phosphate + an acyl-[acyl-carrier protein] <=> a 1-acyl-sn-glycerol 3-phosphate + a holo-[acyl-carrier protein]  (cytosol)
   Genes: (GPAT8) or (ATS1)

161. cis-delta5-3-oxo-C24:1-[acyl-carrier protein] synthase (RXN1G_26), EC 2.3.1.41
   a (3Z)-docos-3-enoyl-[acp] + a malonyl-[acp] <=> a (5Z)-3-oxotetracos-5-enoyl-[acp] + CO2 + a holo-[acyl-carrier protein]  (cytosol)
   Genes: (KASI [AT5G46290.3]) or (FAB1 [AT1G74960.3]) or (KASI [AT5G46290.2]) or (KASI [AT5G46290.1]) or (FAB1 [AT1G74960.1])

162. 3-oxoacyl-[acyl-carrier protein] synthase (RXN_9649), EC 2.3.1.41
   Hexanoyl-ACP + a malonyl-[acp] <=> 3-Oxo-octanoyl-ACPs + a holo-[acyl-carrier protein] + CO2  (cytosol)

163. RXN-11479 (RXN_11479), EC 2.3.1.41
   Glutaryl-ACP-methyl-esters + a malonyl-[acp] <=> 3-Ketopimeloyl-ACP-methyl-esters + a holo-[acyl-carrier protein] + CO2  (cytosol)
   Genes: (KASI [AT5G46290.3]) or (FAB1 [AT1G74960.3]) or (KASI [AT5G46290.2]) or (KASI [AT5G46290.1]) or (FAB1 [AT1G74960.1])

164. RXN-11484 (RXN_11484), EC 2.3.1.47
   7-Hydroxy-7-oxoheptanoyl-[acyl-carrier protein] + H+ + L-alanine <=> 7-keto-8-aminopelargonate + CO2 + a holo-[acyl-carrier protein]  (cytosol)
   Genes: (AtbioF) or (BIOF [AT5G04620.1])

165. RXN-13011 (RXN_13011), EC 3.1.2.14
   H2O + a docosapentaenoyl [acp] <=> all-cis-7,10,13,16,19-docosapentaenoate + a holo-[acyl-carrier protein]  (cytosol)
   Genes: (FaTA [AT3G25110.1]) or (FATB [AT1G08510.1]) or (AT4G13050 [AT4G13050.1])

166. cis-delta11-3-oxo-C30:1-[acyl-carrier protein] synthase (RXN1G_138), EC 2.3.1.41
   a malonyl-[acp] + a cis-delta9-C28:1-[acp] <=> a cis-delta11-3-oxo-C30:1-[acp] + a holo-[acyl-carrier protein] + CO2  (cytosol)
   Genes: (KASI [AT5G46290.3]) or (FAB1 [AT1G74960.3]) or (KASI [AT5G46290.2]) or (KASI [AT5G46290.1]) or (FAB1 [AT1G74960.1])

167. cis-delta21-3-oxo-C40:1-[acyl-carrier protein] synthase (RXN1G_132), EC 2.3.1.41
   a malonyl-[acp] + a cis-delta19-C38:1-[acp] <=> a cis-delta21-3-oxo-C40:1-[acp] + CO2 + a holo-[acyl-carrier protein]  (cytosol)
   Genes: (KASI [AT5G46290.3]) or (FAB1 [AT1G74960.3]) or (KASI [AT5G46290.2]) or (KASI [AT5G46290.1]) or (FAB1 [AT1G74960.1])

168. RXN-9551 (RXN_9551), EC 3.1.2.14
   H2O + Petroselinoyl-ACPs <=> petroselinate + a holo-[acyl-carrier protein]  (cytosol)
   Genes: AT4G13050 [AT4G13050.1]

169. RXN-10658 (RXN_10658), EC 2.3.1.41
   a malonyl-[acp] + Cis-Delta7-tetradecenoyl-ACPs <=> 3-oxo-cis-D9-hexadecenoyl-ACPs + CO2 + a holo-[acyl-carrier protein]  (cytosol)
   Genes: (FAB1 [AT1G74960.2]) or (AT2G04540 [AT2G04540.1])

170. RXN-10654 (RXN_10654), EC 2.3.1.41
   Cis-Delta5-dodecenoyl-ACPs + a malonyl-[acp] <=> 3-oxo-cis-D7-tetradecenoyl-ACPs + CO2 + a holo-[acyl-carrier protein]  (cytosol)
   Genes: (KASI [AT5G46290.3]) or (FAB1 [AT1G74960.2]) or (FAB1 [AT1G74960.3]) or (KASI [AT5G46290.2]) or (KASI [AT5G46290.1]) or (FAB1 [AT1G74960.1]) or (AT2G04540 [AT2G04540.1])

171. RXN-8391 (RXN_8391)
   Delta4-hexadecenoyl-ACPs + a malonyl-[acp] <=> 3-oxo-petroselinoyl-ACPs + a holo-[acyl-carrier protein] + CO2  (cytosol)

172. cis-delta17-3-oxo-C36:1-[acyl-carrier protein] synthase (RXN1G_840), EC 2.3.1.41
   a malonyl-[acp] + a cis-delta15-C34:1-[acp] <=> a cis-delta17-3-oxo-C36:1-[acp] + CO2 + a holo-[acyl-carrier protein]  (cytosol)
   Genes: (KASI [AT5G46290.3]) or (FAB1 [AT1G74960.3]) or (KASI [AT5G46290.2]) or (KASI [AT5G46290.1]) or (FAB1 [AT1G74960.1])

173. 2.3.1.159-RXN (_2_3_1_159_RXN)
   3 malonyl-CoA + N-methylanthraniloyl-CoA <=> 4 CoA + 1,3-dihydroxy-N-methylacridone + 3 CO2  (cytosol)
   Genes: (LAP5 [PKSB]) or (LAP6 [PKSA])

174. [histone-H3]-lysine-36 demethylase (RXN_8660)
   oxygen + a [protein] N6,N6-dimethyl-L-lysine + 2-oxoglutarate <=> succinate + formaldehyde + a [protein] N6-methyl-L-lysine + CO2  (cytosol)
   Genes: (JMJD5 [AT3G20810.1]) or (JMJD5 [AT3G20810.3]) or (JMJD5 [AT3G20810.2])

175. [histone-H3]-lysine-36 demethylase (RXN_8661)
   oxygen + 2-oxoglutarate + a [protein] N6-methyl-L-lysine <=> Protein-L-lysine + succinate + formaldehyde + CO2  (cytosol)
   Genes: (JMJD5 [AT3G20810.1]) or (JMJD5 [AT3G20810.3]) or (JMJD5 [AT3G20810.2])

176. 1-carboxyvinyl carboxyphosphonate phosphorylmutase (decarboxylating) (RXN_10828), EC 2.7.8.23
   H+ + carboxyphosphinopyruvate <=> phosphinopyruvate + CO2  (cytosol)
   Genes: (AT1G77060 [AT1G77060.1]) or (AT1G21440 [AT1G21440.1])

177. 2-oxo-3-phenylpropanoate dioxygenase (RXN_10815), EC 1.13.11.27
   oxygen + 2-oxo-3-phenylpropanoate <=> 2-hydroxyphenylacetate + CO2  (cytosol)
   Genes: (PDS1 [AT1G06570.2]) or (PDS1)

178. oxalosuccinate decarboxylase (RXN_8642)
   H+ + oxalosuccinate <=> 2-oxoglutarate + CO2  (cytosol)
   Genes: (cICDH) or (ICDH [AT1G54340.1]) or (AT5G14590 [AT5G14590.1])

179. HYOSCYAMINE-6-DIOXYGENASE-RXN (HYOSCYAMINE_6_DIOXYGENASE_RXN), EC 1.14.11.11
   oxygen + L-hyoscyamine + 2-oxoglutarate <=> succinate + (6S)-hydroxyhyoscyamine + CO2  (cytosol)
   Genes: AT5G18920 [AT5G18920.1]

180. RXN-7999 (RXN_7999), EC 1.14.11.23
   Dihydroflavonols + oxygen + 2-oxoglutarate <=> succinate + H2O + 3-hydroxyflavones + CO2  (cytosol)
   Genes: (FLS5 [AT5G63600.2]) or (FLS2 [AT5G63580.1]) or (FLS4 [AT5G63595.1]) or (AT4G16330 [AT4G16330.2]) or (AT4G16330 [AT4G16330.1]) or (FLS3 [AT5G63590.1]) or (FLS) or (FLS1 [AT5G08640.2]) or (AT3G49630 [AT3G49630.1]) or (FLS6 [AT5G43935.1]) or (FLS5 [AT5G63600.1])

181. fatty acid elongation (RXN_1026)
   malonyl-CoA + Fatty-Acyl-CoA <=> a very long chain fatty acyl-CoA + CoA + CO2  (cytosol)
   Genes: (KCS6 [AT1G68530.2]) or (KCS16 [AT4G34250.1]) or (KCS6 [CER6]) or (KCS14 [AT3G10280.1]) or (KCS8 [AT2G15090.1]) or (KCS12 [AT2G28630.1]) or (KCS3 [AT1G07720.1]) or (KCS13 [AT2G46720.1]) or (KCS17 [AT4G34510.1]) or (KCS19 [AT5G04530.1]) or (KCS18 [FAE1]) or (KCS2 [AT1G04220.1]) or (KCS9 [AT2G16280.1]) or (KCS1) or (KCS20 [AT5G43760.1]) or (KCS21 [AT5G49070.1]) or (KCS5 [AT1G25450.1]) or (KCS4 [AT1G19440.1]) or (KCS21 [AT5G49070.2]) or (KCS7 [AT1G71160.1]) or (KCS11 [AT2G26640.1])

182. 1.14.11.2-RXN (_1_14_11_2_RXN)
   oxygen + a [procollagen]-L-proline + 2-oxoglutarate <=> succinate + a [procollagen] trans 4-hyroxy-L-proline + CO2  (cytosol)
   Genes: (AT3G28490 [AT3G28490.1]) or (AT4G35810 [AT4G35810.1]) or (AT4G35820 [AT4G35820.1]) or (AT3G28480 [AT3G28480.1]) or (AT5G18900 [AT5G18900.1]) or (AT4G25600 [AT4G25600.1]) or (P4H2 [AT3G06300.1]) or (P4H13 [AT2G23096.1]) or (AT5G66060 [AT5G66060.2]) or (AT5G66060 [AT5G66060.1]) or (AT-P4H-1 [AT2G43080.1]) or (AT1G20270 [AT1G20270.1]) or (AT3G28480 [AT3G28480.2]) or (AT4G33910 [AT4G33910.1]) or (P4H5 [AT2G17720.1])

183. RXN66-18 (RXN66_18), EC 1.1.1.170
   NAD(P)+ + 4α-carboxy-4β-methyl-5α-cholesta-8-en-3β-ol <=> 4α-methyl-5α-cholesta-8-en-3-one + NAD(P)H + CO2  (cytosol)
   Genes: (AT2G33630 [AT2G33630.1]) or (3BETAHSD/D2 [AT2G26260.2]) or (AT2G43420 [AT2G43420.1]) or (3BETAHSD/D2 [AT3BETAHSD/D2]) or (3BETAHSD/D1 [AT3BETAHSD/D1]) or (3BETAHSD/D1 [AT1G47290.1])

184. RXN66-23 (RXN66_23), EC 1.1.1.170
   NAD(P)+ + 4α-carboxy-5α-cholesta-8-en-3β-ol <=> 5α-cholesta-8-en-3-one + NAD(P)H + CO2  (cytosol)
   Genes: (AT2G33630 [AT2G33630.1]) or (3BETAHSD/D2 [AT2G26260.2]) or (AT2G43420 [AT2G43420.1]) or (3BETAHSD/D2 [AT3BETAHSD/D2]) or (3BETAHSD/D1 [AT3BETAHSD/D1]) or (3BETAHSD/D1 [AT1G47290.1])

185. RXN-9958 (RXN_9958), EC 1.2.1.18
   NAD(P)+ + CoA + malonate semialdehyde <=> acetyl-CoA + NAD(P)H + CO2  (cytosol)
   Genes: (ALDH6B2 [AT2G14170.2]) or (ALDH6B2 [AT2G14170.1])

186. ALCOHOL-O-ACETYLTRANSFERASE-RXN (ALCOHOL_O_ACETYLTRANSFERASE_RXN), EC 2.3.1.84
   Alcohols + acetyl-CoA <=> CoA + Acetic-Esters  (cytosol)
   Genes: (AT5G47980 [AT5G47980.1]) or (AT3G50790 [AT3G50790.1]) or (AT5G49950 [AT5G49950.1]) or (AT1G34340 [AT1G34340.1])

187. phenylethanol acetyltransferase (RXN_13542), EC 2.3.1.84
   acetyl-CoA + 2-phenylethanol <=> CoA + phenylethyl acetate  (cytosol)
   Genes: (AT5G47980 [AT5G47980.1]) or (AT3G50790 [AT3G50790.1]) or (AT5G49950 [AT5G49950.1]) or (AT1G34340 [AT1G34340.1])

188. PEPTIDE-ALPHA-N-ACETYLTRANSFERASE-RXN (PEPTIDE_ALPHA_N_ACETYLTRANSFERASE_RXN), EC 2.3.1.88
   acetyl-CoA + Peptides <=> an Nα-acetyl-peptide + CoA  (cytosol)
   Genes: (AT1G03150 [AT1G03150.1]) or (EMB2753 [AT1G80410.1]) or (ATMAK3 [AT2G38130.2]) or (ATMAK3 [AT2G38130.1]) or (AT5G13780 [AT5G13780.1]) or (EMB2753 [AT1G80410.2])

189. coumaryl alcohol acetyltransferase (RXN_12954), EC 2.3.1.84
   4-coumaryl alcohol + acetyl-CoA <=> CoA + coumaryl acetate  (cytosol)
   Genes: (AT5G47980 [AT5G47980.1]) or (AT3G50790 [AT3G50790.1]) or (AT5G49950 [AT5G49950.1]) or (AT1G34340 [AT1G34340.1])

190. MALONYL-COA-DECARBOXYLASE-RXN (MALONYL_COA_DECARBOXYLASE_RXN), EC 4.1.1.9
   H+ + malonyl-CoA <=> acetyl-CoA + CO2  (cytosol)
   Genes: (AT4G04320 [AT4G04320.2]) or (AT4G04320 [AT4G04320.1])

191. 2.3.1.162-RXN (_2_3_1_162_RXN)
   acetyl-CoA + taxa-4(20),11-dien-5α-ol <=> CoA + taxa-4(20),11-dien-5-α-yl acetate  (cytosol)
   Genes: (AT2G40230 [AT2G40230.1]) or (AT5G07080 [AT5G07080.1]) or (SDT [AT2G23510.1]) or (AT2G25150 [AT2G25150.1]) or (AT1G28680 [AT1G28680.1]) or (AT3G62160 [AT3G62160.1])

192. 2.3.1.160-RXN (_2_3_1_160_RXN)
   16-epivellosimine + acetyl-CoA <=> vinorine + CoA  (cytosol)
   Genes: (AT3G26040 [AT3G26040.1]) or (AT1G24430 [AT1G24430.1]) or (AT5G47950 [AT5G47950.1]) or (BIA1 [AT4G15400.1]) or (AT5G23970 [AT5G23970.1]) or (AT3G30280 [AT3G30280.1])

193. DIGLUCOACETYL-DOCOSANOATE-ACETYL-RXN (DIGLUCOACETYL_DOCOSANOATE_ACETYL_RXN)
   acetyl-CoA + 13-[O(2')-β-D-glucopyranosyl-β-D-glucopyranosyloxy]docosanoate O(6'')-acetate <=> 13-sophorosyloxydocosanoate 6',6''-diacetate + CoA  (cytosol)
   Genes: (UGT72E1 [AT3G50740.1]) or (UGT72E2 [AT5G66690.1]) or (UGT72E3 [AT5G26310.1])

194. acetyl-CoA C-octanoyltransferase (RXN_13617), EC 2.3.1.16
   acetyl-CoA + octanoyl-CoA <=> CoA + 3-oxodecanoyl-CoA  (cytosol)
   Genes: (KAT5 [AT5G48880.3]) or (KAT1) or (KAT2) or (KAT5 [AT5G48880.1]) or (KAT5)

195. (S)-3-hydroxydecanoyl-CoA dehydrogenase (RXN_12490), EC 1.1.1.35
   (S)-3-hydroxydecanoyl-CoA + NAD+ <=> H+ + NADH + 3-oxodecanoyl-CoA  (cytosol)
   Genes: (KCR1) or (AIM1) or (AT3G15290 [AT3G15290.1]) or (MFP2 [AT3G06860.1]) or (KCR2 [AT1G24470.1])

196. 1.8.1.4-RXN (_1_8_1_4_RXN)
   NAD+ + (R)-N(6)-dihydrolipoyl-L-lysine residue <=> H+ + NADH + Lipoyl-Protein-N6-lipoyllysine  (cytosol)
   Genes: (mtLPD1 [AT1G48030.2]) or (LPD1) or (mtLPD1 [AT1G48030.1]) or (LPD1 [AT3G16950.1]) or (mtLPD2 [AT3G17240.3]) or (LPD2) or (AT4G16155 [AT4G16155.1]) or (mtLPD2 [AT3G17240.2])

197. 1.6.5.4-RXN (_1_6_5_4_RXN)
   NADH + 2 monodehydroascorbate <=> H+ + NAD+ + 2 L-ascorbate  (cytosol)
   Genes: (ACA1 [AT3G52720.2]) or (ACA2 [AT2G28210.1]) or (MDAR4 [AT3G27820.1]) or (MDHAR [AT3G09940.2]) or (ACA6 [AT4G21000.1]) or (ATMDAR2 [AT5G03630.1]) or (ACA7 [AT1G08080.1]) or (MDAR6 [AT1G63940.2]) or (MDAR1 [AT3G52880.2]) or (ACA8 [AT5G56330.1]) or (ACA3 [AT5G04180.1]) or (MDHAR [AT3G09940.1]) or (TRX2 [AT5G39950.1]) or (MDAR6 [AT1G63940.3]) or (MDAR6 [AT1G63940.1]) or (ACA1 [AT3G52720.1]) or (ACA5 [AT1G08065.1]) or (ACA4 [AT4G20990.1]) or (MDAR6 [AT1G63940.4]) or (MDAR1 [AT3G52880.1])

198. ascorbate oxidase (RXN_10981)
   2 H+ + an oxidized electron carrier + L-ascorbate => A(H2) + monodehydroascorbate  (cytosol)

199. RXN-3541 (RXN_3541), EC 1.10.3.3
   4 H+ + oxygen + 4 L-ascorbate <=> 2 H2O + 4 monodehydroascorbate  (cytosol)
   Genes: (sks16 [AT2G23630.1]) or (sks12 [AT1G55570.1]) or (SKS1 [AT4G25240.1]) or (sks11 [AT3G13390.1]) or (SKU5 [AT4G12420.2]) or (AT5G21105 [AT5G21105.3]) or (sks15 [AT4G37160.1]) or (AT5G21100 [AT5G21100.1]) or (sks18 [AT1G75790.1]) or (sks17 [AT5G66920.1]) or (sks10 [AT4G28090.1]) or (sks13 [AT3G13400.1]) or (AT5G21105 [AT5G21105.1]) or (SKU5 [AT4G12420.1]) or (AT5G21105 [AT5G21105.2]) or (SKS2 [AT5G51480.1]) or (sks14 [AT1G55560.1]) or (AT4G39830 [AT4G39830.1]) or (sks3 [AT5G48450.1]) or (sks7 [AT1G21860.1]) or (sks4 [AT4G22010.1])

200. 2,5-diamino-6-(5-phosphoribitylamino)pyrimidin-4(3H)-one deaminase (RXN_10058)
   H2O + 2,5-diamino-6-(5-phospho-D-ribitylamino)pyrimidin-4(3H)-one <=> ammonia + 5-amino-6-(5-phospho-D-ribitylamino)uracil  (cytosol)
   Genes: (AT5G51140 [AT5G51140.2]) or (AT5G51140 [AT5G51140.1])

201. RXN-2043 (RXN_2043), EC 3.2.1.4
   H2O + cellulose <=> Cellodextrins  (cytosol)
   Genes: (GH9B7 [AT1G75680.1]) or (GH9C1 [AT1G48930.1]) or (GH9B14 [AT4G09740.1]) or (KOR2 [AT1G65610.1]) or (GH9A3 [AT4G24260.1]) or (BG3 [AT3G57240.1]) or (GH9B1 [AT1G70710.1]) or (GH9B16 [AT4G38990.1]) or (GH9C2 [AT1G64390.1]) or (GH9B15 [AT4G23560.1]) or (CEL3 [AT1G71380.1]) or (BGL2 [AT3G57260.1]) or (GH9B13 [AT4G02290.1]) or (GH9C3 [AT4G11050.1]) or (GH9B12 [AT2G44570.1]) or (KOR) or (GH9B10 [AT2G44550.1]) or (GH9B6 [AT1G23210.1]) or (CEL2 [AT1G02800.1]) or (GH9B11 [AT2G44560.1]) or (GH9B17 [AT4G39000.1]) or (GH9B9 [AT2G44540.1]) or (GH9B18 [AT4G39010.1]) or (GH9B8 [AT2G32990.1]) or (CEL5 [AT1G22880.1]) or (GH9B5 [AT1G19940.1]) or (GH9A4 [AT3G43860.1]) or (CEL5 [AT1G22880.2])

202. melatonin O-demethylase (RXN_11057), EC 1.14.14.1
   oxygen + Reduced-Flavoproteins + melatonin <=> Oxidized-Flavoproteins + H2O + formaldehyde + N-acetyl-serotonin  (cytosol)
   Genes: (CYP82G1) or (CYP82G1 [AT3G25180.2]) or (CYP714A2 [AT5G24900.1]) or (CYP82C2 [AT4G31970.1]) or (CYP82F1 [AT2G25160.1]) or (CYP82C3 [AT4G31950.1]) or (CYP82C4 [AT4G31940.1]) or (CYP714A1 [AT5G24910.1])

203. RXN-2881 (RXN_2881)
   tetrahydrofolate + formaldehyde => H2O + 5,10-methylenetetrahydrofolate  (cytosol)

204. RXN-8850 (RXN_8850), EC 2.1.1.148
   H+ + NADPH + 5,10-methylenetetrahydrofolate + dUMP <=> dTMP + tetrahydrofolate + NADP+  (cytosol)
   Genes: ASA2 [AT2G29690] or ASA1 [AT5G05730] or AT3G55870 or GQT-77

205. RXN-11002 (RXN_11002)
   4-hydroxybutanoate + NADP+ <=> H+ + NADPH + succinate semialdehyde  (cytosol)
   Genes: (AT5G63620 [AT5G63620.1]) or (AT5G63620 [AT5G63620.2])

206. TSA-REDUCT-RXN (TSA_REDUCT_RXN), EC 1.1.1.60
   NAD(P)+ + D-glycerate <=> H+ + tartronate semialdehyde + NAD(P)H  (cytosol)
   Genes: (AT4G29120 [AT4G29120.1]) or (AT1G71180 [AT1G71180.1]) or (AT1G71170 [AT1G71170.1])

207. LEGHEMOGLOBIN-REDUCTASE-RXN (LEGHEMOGLOBIN_REDUCTASE_RXN), EC 1.6.2.6
   2 ferrileghemoglobin + NAD(P)H <=> 2 ferroleghemoglobin + H+ + NAD(P)+  (cytosol)
   Genes: (mtLPD1 [AT1G48030.2]) or (mtLPD1 [AT1G48030.1]) or (mtLPD2 [AT3G17240.3]) or (LPD2)

208. NITRATE-REDUCTASE-NADPORNOPH-RXN (NITRATE_REDUCTASE_NADPORNOPH_RXN), EC 1.7.1.2
   NAD(P)+ + H2O + nitrite <=> H+ + nitrate + NAD(P)H  (cytosol)
   Genes: (NIA2) or (NIA1)

209. RXN-10745 (RXN_10745), EC 1.6.3.1
   H+ + oxygen + NAD(P)H <=> hydrogen peroxide + NAD(P)+  (cytosol)
   Genes: (AT4G25090 [AT4G25090.1]) or (RBOHA [AT5G07390.1]) or (AT1G19230 [AT1G19230.1]) or (RBOHD [AT5G47910.1]) or (RBOHB [AT1G09090.1]) or (AT4G11230 [AT4G11230.1]) or (AT5G60010 [AT5G60010.1]) or (RBOHB [AT1G09090.2]) or (RHD2 [AT5G51060.1]) or (AT3G45810 [AT3G45810.1]) or (RBOH F [AT1G64060.1]) or (AT1G19230 [AT1G19230.2]) or (RBOHA [AT5G07390.2]) or (AT4G25090 [AT4G25090.2])

210. 1.1.1.285-RXN (_1_1_1_285_RXN)
   NAD(P)+ + 2'-deoxymugineic acid <=> H+ + NAD(P)H + 3''-deamino-3''-oxonicotianamine  (cytosol)
   Genes: (AKR4C11 [AT3G53880.1]) or (AT1G59950 [AT1G59950.1]) or (AT1G59960 [AT1G59960.1]) or (AT5G62420 [AT5G62420.1]) or (AKR4C10 [AT2G37790.1])

211. RXN-12994 (RXN_12994), EC 1.1.1.100
   H+ + 3-oxo-eicosatrienoyl-CoA + NAD(P)H <=> NAD(P)+ + 3-hydroxy-eicosatrienoyl-CoA  (cytosol)
   Genes: (AT1G54870 [AT1G54870.1]) or (AT1G10310 [AT1G10310.1]) or (AT3G46170 [AT3G46170.1]) or (AT1G24360 [AT1G24360.1]) or (AT3G05260 [AT3G05260.1]) or (AT3G55290 [AT3G55290.1]) or (AT3G55290 [AT3G55290.2]) or (AT3G55310 [AT3G55310.1])

212. RXN-7183 (RXN_7183), EC 1.5.1.12
   (S)-1-pyrroline-5-carboxylate + NAD(P)+ + H2O <=> H+ + L-glutamate + NAD(P)H  (cytosol)
   Genes: ALDH12A1 [AT5G62530.1]

213. RXN-2901 (RXN_2901), EC 2.6.1.19
   β-alanine + 2-oxoglutarate <=> L-glutamate + malonate semialdehyde  (cytosol)
   Genes: (POP2 [AT3G22200.1]) or (POP2)

214. RXN-11737 (RXN_11737), EC 2.6.1.1
   2-oxoglutarate + (R)-cysteate <=> L-glutamate + 3-sulfopyruvate  (cytosol)
   Genes: (AAT [AT2G22250.1]) or (AAT [AT2G22250.3]) or (ASP3) or (ASP4 [AT1G62800.2]) or (ASP1) or (ASP5) or (ASP4 [AT1G62800.1]) or (ASP1 [AT2G30970.2]) or (ASP5 [AT4G31990.4]) or (AAT [AT2G22250.2]) or (ASP5 [AT4G31990.1]) or (ASP5 [AT4G31990.2]) or (ASP2) or (AT1G80360 [AT1G80360.1])

215. RXN-11632 (RXN_11632), EC 1.5.1.12
   (S)-1-pyrroline-5-carboxylate + NAD(P)+ + 2 H2O <=> H+ + L-glutamate + NAD(P)H  (cytosol)
   Genes: ALDH12A1 [AT5G62530.1]

216. 2.6.1.57-RXN (_2_6_1_57_RXN)
   2-oxoglutarate + Aromatic-Amino-Acids <=> L-glutamate + Aromatic-Oxoacids  (cytosol)
   Genes: ACS12

217. RXN-13698 (RXN_13698), EC 2.6.1.2
   2-oxoglutarate + L-alanine <=> pyruvate + L-glutamate  (cytosol)
   Genes: (AOAT4) or (AOAT3) or (ALAAT2 [AT1G72330.1]) or (AOAT2) or (ALAAT2 [AT1G72330.2]) or (GGT1 [AT1G23310.2]) or (AOAT2 [AT1G70580.4]) or (AOAT2 [AT1G70580.2]) or (AOAT2 [AT1G70580.3]) or (GGT1 [AOAT1])

218. RXN-13697 (RXN_13697), EC 2.6.1.1
   2-oxoglutarate + L-aspartate <=> oxaloacetate + L-glutamate  (cytosol)
   Genes: (AAT [AT2G22250.1]) or (AAT [AT2G22250.3]) or (ASP3) or (ASP4 [AT1G62800.2]) or (ASP1) or (ASP5) or (ASP4 [AT1G62800.1]) or (ASP1 [AT2G30970.2]) or (ASP5 [AT4G31990.4]) or (AAT [AT2G22250.2]) or (ASP5 [AT4G31990.1]) or (ASP5 [AT4G31990.2]) or (ASP2) or (AT1G80360 [AT1G80360.1])

219. RXN-13675 (RXN_13675), EC 3.4.19.9
   H2O + 4-hydroxy-2-nonenal-glutathione conjugate <=> 4-hydroxy-2-nonenal-[Cys-Gly] conjugate + L-glutamate  (cytosol)
   Genes: (GGH3 [AT1G78670.1]) or (GGT4 [AT4G29210.1]) or (GGH2) or (GGH1) or (GGH1 [AT1G78660.3]) or (GGH1 [AT1G78660.2]) or (GGH2 [AT1G78680.2])

220. RXN-13677 (RXN_13677), EC 3.4.11.2
   H2O + 4-hydroxy-2-nonenal-[Cys-Gly] conjugate <=> 4-hydroxy-2-nonenal-[L-Cys] conjugate + glycine  (cytosol)
   Genes: (AT1G63770 [AT1G63770.4]) or (AT1G63770 [AT1G63770.5]) or (AT1G63770 [AT1G63770.3]) or (AT1G63770 [AT1G63770.2]) or (AT1G63770 [AT1G63770.1])

221. Serine--glyoxylate aminotransferase (SERINE__GLYOXYLATE_AMINOTRANSFERASE_RXN), EC 2.6.1.45
   L-serine + glyoxylate <=> hydroxypyruvate + glycine  (cytosol)
   Genes: (AGT [AT2G13360.2]) or (AGT [AGT1])

222. RXN-10429 (RXN_10429)
   indole-3-acetate + ATP + glycine <=> H+ + diphosphate + indole-3-acetyl-glycine + AMP  (cytosol)
   Genes: (WES1 [AT4G27260.1]) or (GH3.4 [AT1G59500.1]) or (AT5G13360 [AT5G13360.1]) or (AT5G13350 [AT5G13350.1]) or (AT1G23160 [AT1G23160.1]) or (GH3.3 [AT2G23170.1]) or (AT5G13380 [AT5G13380.1]) or (BRU6 [AT4G37390.1]) or (AT5G13360 [AT5G13360.3]) or (GH3.9 [AT2G47750.1]) or (GH3.1 [AT2G14960.1]) or (GH3.17 [AT1G28130.2]) or (PBS3 [AT5G13320.1]) or (AT5G13370 [AT5G13370.1]) or (GH3.17 [AT1G28130.1]) or (AT5G13360 [AT5G13360.2]) or (DFL1 [AT5G54510.1])

223. RXN-10811 (RXN_10811)
   H2O + CoA <=> 2 H+ + adenosine 3',5'-bisphosphate + 4'-phosphopantetheine  (cytosol)
   Genes: NUDT11 [AT5G45940.1]

224. 2.7.10.2-RXN (_2_7_10_2_RXN)
   Protein-Tyrosines + ATP <=> H+ + ADP + L-tyrosine-phosphate residue  (cytosol)
   Genes: (AT3G58760 [AT3G58760.1]) or (WEE1 [AT1G02970.1]) or (AT3G24715 [AT3G24715.1])

225. 2-amino-3,7-dideoxy-D-threo-hept-6-ulosonate dehydrogenase (cyclyzing) (RXN_10032)
   H2O + NAD+ + 2-amino-3,7-dideoxy-D-threo-hept-6-ulosonate <=> H+ + 3-dehydroquinate + NADH + ammonium  (cytosol)
   Genes: (AT3G28760 [AT3G28760.1]) or (AT3G28760 [AT3G28760.2])

226. CHLOROCATDIOXY-RXN (CHLOROCATDIOXY_RXN)
   oxygen + 3,6-dichlorocatechol <=> 2 H+ + 2,5-dichloro-cis,cis-muconate  (cytosol)
   Genes: (APS1) or (APS3) or (APS2) or (APS4)

227. RXN-12125 (RXN_12125), EC 2.4.1.173
   UDP-D-glucose + brassicasterol <=> H+ + UDP + 3-O-β-D-glucosyl-brassicasterol  (cytosol)
   Genes: (UGT80B1) or (SGT [UGT80A2]) or (SGT [AT3G07020.1]) or (STP1 [AT1G11260.1]) or (STP12 [AT4G21480.1]) or (UGT80B1 [AT1G43620.3]) or (UGT80B1 [AT1G43620.2])

228. RXN-12126 (RXN_12126), EC 2.4.1.173
   UDP-D-glucose + stigmasterol <=> H+ + UDP + stigmasterol 3-O-β-D-glucoside  (cytosol)
   Genes: (UGT80B1) or (SGT [UGT80A2]) or (SGT [AT3G07020.1]) or (STP1 [AT1G11260.1]) or (STP12 [AT4G21480.1]) or (UGT80B1 [AT1G43620.3]) or (UGT80B1 [AT1G43620.2])